Pathway: Nitrotoluene degradation - Amycolatopsis mediterranei RB
KEGG pathway amz00633
Organism: Amycolatopsis mediterranei RB (Prokaryotes > Bacteria > Actinomycetota > Amycolatopsis)
Derived from the reference map by orthology, which does not show that the pathway is active here.
Class: Metabolism > Xenobiotics biodegradation and metabolism

## Reactions
- Trinitrotoluene => 4-Hydroxylamino-2,6-dinitrotoluene. Trinitrotoluene + 2 NADPH + 2 H+ <=> 4-Hydroxylamino-2,6-dinitrotoluene + 2 NADP+ + H2O (R08014, EC 1.-.-.-). Catalysed by N-ethylmaleimide reductase: nemA (B737_0964).
- 2,4-Diamino-6-nitrotoluene <=> 2,4-Diamino-6-hydroxylaminotoluene (R08034, EC 1.12.99.6). Catalysed by hydrogenase large subunit: B737_3750; hydrogenase small subunit: B737_3736, B737_3751.
- Trinitrotoluene => 4-Hydroxylamino-2,6-dinitrotoluene. Trinitrotoluene + 2 NADH + 2 H+ <=> 4-Hydroxylamino-2,6-dinitrotoluene + 2 NAD+ + H2O (R08017, EC 1.-.-.-). Catalysed by N-ethylmaleimide reductase: nemA.
- Trinitrotoluene => 2-Hydroxylamino-4,6-dinitrotoluene. Trinitrotoluene + 2 NADH + 2 H+ <=> 2-Hydroxylamino-4,6-dinitrotoluene + 2 NAD+ + H2O (R08042, EC 1.-.-.-). Catalysed by N-ethylmaleimide reductase: nemA.
